Vitamin D in an organism or community that the file does not name
Subsystem of smallmodel (opencobra/cobratoolbox), a genome-scale metabolic model of an organism or community that the file does not name. It holds 6 reactions.
The model file names no subsystems; reactions are grouped by the subsystem or pathway that their identifiers have in BiGG, VMH, KEGG or MetaCyc, so a group may be only a fragment of its pathway.

reaction | equation | compartment | EC | gene rule | PMID
24_25VITD2Hm: 24R-Vitamin D-25-Hydroxylase (D2) | O2 + NADPH + 25-Hydroxyvitamin D2 => H2O + 24R,25-Dihyoxyvitamin D2 + NADP+ | mitochondrion | - | - | -
1a_24_25VITD2Hm: 1-Alpha-Vitamin D-24, 25-Hydroxylase (D2) | O2 + 24R,25-Dihyoxyvitamin D2 + NADPH => H2O + 1-alpha,24R,25-Trihydroxyvitamin D2 + NADP+ | mitochondrion | - | - | -
24_25VITD3Hm: 24R-Vitamin D-25-Hydroxylase (D3) | O2 + NADPH + 25-Hydroxyvitamin D3 => H2O + NADP+ + 24R,25-Dihydroxyvitamin D3 | mitochondrion | 1.14.13.126 | - | -
25VITD2Hm: 1-Alpha-Vitamin D-25-Hydroxylase (D2) | O2 + NADPH + 25-Hydroxyvitamin D2 => H2O + NADP+ + 1-alpha,25-Dihydroxyvitamin D2 | mitochondrion | - | - | -
1a_25VITD2Hm: 1-Alpha, 24R, 25-Vitamin D-Hydroxylase (D2) | O2 + NADPH + 1-alpha,25-Dihydroxyvitamin D2 => H2O + 1-alpha,24R,25-Trihydroxyvitamin D2 + NADP+ | mitochondrion | - | - | -
25VITD3Hm: 1-Alpha-Vitamin D-25-Hydroxylase (D3) | O2 + NADPH + 25-Hydroxyvitamin D3 => H2O + NADP+ + 1-alpha,25-Dihydroxyvitamin D3 | mitochondrion | - | - | -